Terpenoid backbone biosynthesis in an organism or community that the file does not name
Subsystem of SRR9222405.asm1 (Gibbons-Lab/2021_microbiome_course_data), a genome-scale metabolic model of an organism or community that the file does not name. It holds 3 reactions and 4 genes.
The model file names no subsystems; reactions are grouped by the subsystem or pathway that their identifiers have in BiGG, VMH, KEGG or MetaCyc, so a group may be only a fragment of its pathway.

- Geranylgeranyl diphosphate + Isopentenyl diphosphate → All trans Pentaprenyl diphosphate + Diphosphate in the cytosol. Geranylgeranyltranstransferase (EC 2.5.1.81), encoded by k141_199_30 or k141_324_88 or k141_468_45.
- Isopentenyl diphosphate + All trans Pentaprenyl diphosphate → All trans Hexaprenyl diphosphate + Diphosphate in the cytosol. Trans pentaprenyltranstransferase (EC 2.5.1.-), encoded by k141_199_30.
- 2-C-methyl-D-erythritol 2,4-cyclodiphosphate + NADPH → 1-hydroxy-2-methyl-2-(E)-butenyl 4-diphosphate + H2O + NADP+ in the cytosol. 2C-methyl-D-erythritol 2,4 cyclodiphosphate dehydratase, encoded by k141_152_162.

Genes: k141_199_30, k141_324_88, k141_468_45, k141_152_162